One subsystem of KBase model GCF_000166295.1, a genome-scale metabolic model of Marinobacter adhaerens HP15: 9 reactions and 13 genes.
The model file names no subsystems; reactions are grouped by the subsystem or pathway that their identifiers have in BiGG, VMH, KEGG or MetaCyc, so a group may be only a fragment of its pathway.

reaction | equation | compartment | EC | gene rule | PMID
(S)-Lactate:ferricytochrome-c 2-oxidoreductase | 2 Cytochrome c3+ + L-Lactate ⇌ Pyruvate + 2 H+ + 2 Cytochrome c2+ | cytosol | 1.1.2.3 | HP15_RS13465 | -
ATP:pyruvate,water phosphotransferase | H2O + ATP + Pyruvate → Phosphate + AMP + Phosphoenolpyruvate + 3 H+ | cytosol | 2.7.9.2 | HP15_RS11110 | -
phosphate:oxaloacetate carboxy-lyase (adding phosphate;phosphoenolpyruvate-forming) | Phosphate + Oxaloacetate + H+ ⇌ H2O + CO2 + Phosphoenolpyruvate | cytosol | 4.1.1.31 | HP15_RS03990 | -
Acetyl phosphate phosphohydrolase | H2O + Acetylphosphate → Phosphate + Acetate + H+ | cytosol | 3.6.1.7 | HP15_RS07805 | -
(R)-S-Lactoylglutathione hydrolase | H2O + (R)-S-Lactoylglutathione → GSH + H+ + D-Lactate | cytosol | 3.1.2.6 | HP15_RS08990 | -
(R)-S-Lactoylglutathione methylglyoxal-lyase (isomerizing) | (R)-S-Lactoylglutathione ⇌ GSH + 2-Oxopropanal | cytosol | 4.4.1.5 | HP15_RS14330 and HP15_RS05760 | -
acetyl-CoA:glyoxylate C-acetyltransferase (thioester-hydrolysing, carboxymethyl-forming) | H2O + Acetyl-CoA + Glyoxalate → CoA + H+ + L-Malate | cytosol | 2.3.3.9, 4.1.3.2 | HP15_RS10910 | -
(S)-Malate:(acceptor) oxidoreductase | FAD + H+ + L-Malate ⇌ Oxaloacetate + FADH2 | cytosol | 1.1.5.4 | HP15_RS15490 and HP15_RS08190 | -
oxaloacetate carboxy-lyase (pyruvate-forming) | Oxaloacetate + H+ → CO2 + Pyruvate | cytosol | 1.1.1.38, 1.1.1.40, 4.1.1.112 | HP15_RS06675 or HP15_RS06680 or HP15_RS06685 | -

Subsystem: Pyruvate metabolism